Purine metabolism in Borrelia miyamotoi LB-2001
Subsystem of KBase model GCF_000445425.4, a genome-scale metabolic model of Borrelia miyamotoi LB-2001. It holds 28 reactions and 14 genes.
The model file names no subsystems; reactions are grouped by the subsystem or pathway that their identifiers have in BiGG, VMH, KEGG or MetaCyc, so a group may be only a fragment of its pathway.

1. guanosine-3',5'-bis(diphosphate) 3'-diphosphohydrolase, EC 3.1.7.2
   H2O + Guanosine 3',5'-bis(diphosphate) -> PPi + GDP  (cytosol)
   Genes: I871_RS00935

2. ATP:AMP phosphotransferase, EC 2.7.4.3
   ATP + AMP + H+ <-> 2 ADP  (cytosol)
   Genes: I871_RS02000

3. Adenine aminohydrolase, EC 3.5.4.2
   H2O + H+ + Adenine -> NH3 + HYXN  (cytosol)
   Genes: I871_RS04220

4. IMP:diphosphate phospho-D-ribosyltransferase, EC 2.4.2.8
   PRPP + HYXN -> PPi + H+ + IMP  (cytosol)
   Genes: I871_RS00495 and I871_RS02035

5. IMP:L-aspartate ligase (GDP-forming), EC 6.3.4.4
   GTP + L-Aspartate + IMP -> Phosphate + GDP + 2 H+ + Adenylosuccinate  (cytosol)
   Genes: I871_RS02040

6. N6-(1,2-dicarboxyethyl)AMP AMP-lyase (fumarate-forming), EC 4.3.2.2
   Adenylosuccinate <-> AMP + Fumarate  (cytosol)
   Genes: I871_RS02045

7. 1-(5'-Phosphoribosyl)-5-amino-4-(N-succinocarboxamide)-imidazole AMP-lyase, EC 4.3.2.2
   SAICAR <-> H+ + Fumarate + AICAR  (cytosol)
   Genes: I871_RS02045

8. IMP:NAD+ oxidoreductase, EC 1.1.1.205
   H2O + NAD + IMP <-> NADH + H+ + XMP  (cytosol)
   Genes: I871_RS04205

9. Xanthosine-5'-phosphate:L-glutamine amido-ligase (AMP-forming), EC 6.3.5.2
   H2O + ATP + L-Glutamine + XMP -> PPi + AMP + L-Glutamate + 3 H+ + GMP  (cytosol)
   Genes: I871_RS04210

10. rxn04457
   5-Hydroxy-2-oxo-4-ureido-2,5-dihydro-1H-imidazole-5-carboxylate -> CO2 + (R)-Allantoin  (cytosol)

11. ATP:deoxyguanosine 5'-phosphotransferase, EC 2.7.1.113
   ATP + Deoxyguanosine <-> ADP + H+ + dGMP  (cytosol)
   Genes: I871_RS01145

12. AMP:diphosphate phospho-D-ribosyltransferase, EC 2.4.2.7, 2.4.2.8
   PRPP + Adenine -> PPi + AMP + H+  (cytosol)
   Genes: I871_RS03850

13. ATP:GDP phosphotransferase, EC 2.7.4.6
   ATP + GDP <-> ADP + GTP  (cytosol)
   Genes: I871_RS02280

14. GMP:diphosphate 5-phospho-alpha-D-ribosyltransferase, EC 2.4.2.22, 2.4.2.7, 2.4.2.8
   PRPP + Guanine -> PPi + H+ + GMP  (cytosol)
   Genes: I871_RS00495 and I871_RS02035

15. ATP:IDP phosphotransferase, EC 2.7.4.6
   ATP + IDP <-> ADP + ITP  (cytosol)
   Genes: I871_RS02280

16. ATP:deoxyadenosine 5'-phosphotransferase, EC 2.7.1.76
   ATP + Deoxyadenosine <-> ADP + H+ + dAMP  (cytosol)
   Genes: I871_RS01145

17. ATP:dAMP phosphotransferase, EC 2.7.4.11, 2.7.4.3
   ATP + H+ + dAMP <-> ADP + dADP  (cytosol)
   Genes: I871_RS02000

18. ATP:dADP phosphotransferase, EC 2.7.4.6
   ATP + dADP <-> ADP + dATP  (cytosol)
   Genes: I871_RS02280

19. ATP:GTP 3'-diphosphotransferase, EC 2.7.6.5
   ATP + GTP <-> AMP + 2 H+ + Guanosine 5'-triphosphate,3'-diphosphate  (cytosol)
   Genes: I871_RS00935

20. ATP diphosphate-lyase (cyclizing; 3',5'-cyclic-AMP-forming), EC 4.6.1.1
   ATP -> PPi + H+ + cAMP  (cytosol)
   Genes: I871_RS03565 or I871_RS03565

21. ATP:carbamate phosphotransferase, EC 2.7.2.2
   ATP + CO2 + NH3 <-> ADP + 2 H+ + Carbamoylphosphate  (cytosol)
   Genes: I871_RS04185

22. (S)-ureidoglycolate amidohydrolase (decarboxylating), EC 3.5.1.116, 3.5.3.19
   CO2 + 2 NH3 + Glyoxalate -> H2O + 2 H+ + Ureidoglycolate  (cytosol)

23. xanthine:NAD+ oxidoreductase, EC 1.1.1.204, 1.17.1.4
   NADH + H+ + Urate -> H2O + NAD + XAN  (cytosol)

24. XMP:pyrophosphate phosphoribosyltransferase, EC 2.4.2.22, 2.4.2.8
   PRPP + XAN -> PPi + H+ + XMP  (cytosol)
   Genes: I871_RS00495 and I871_RS02035

25. 2'-Deoxyadenosine 5'-triphosphate:oxydized-thioredoxin 2'-oxidoreductase, EC 1.17.4.2
   ATP + trdrd -> H2O + dATP + trdox  (cytosol)

26. 2'-Deoxyguanosine 5'-diphosphate:oxidized-thioredoxin 2'-oxidoreductase, EC 1.17.4.1
   GDP + trdrd -> H2O + dGDP + trdox  (cytosol)

27. ATP:dGDP phosphotransferase, EC 2.7.4.6
   ATP + dGDP <-> ADP + dGTP  (cytosol)
   Genes: I871_RS02280

28. 1-(5-Phosphoribosyl)-5-amino-4-carboxyimidazole:L-aspartate ligase (ADP-forming), EC 6.3.2.6
   ADP + Phosphate + H+ + SAICAR -> ATP + L-Aspartate + 5'-Phosphoribosyl-4-carboxy-5-aminoimidazole  (cytosol)

Genes: I871_RS00495, I871_RS02035, I871_RS02045, I871_RS00935, I871_RS02000, I871_RS04220, I871_RS04210, I871_RS01145, I871_RS03850, I871_RS02280, I871_RS02040, I871_RS03565, I871_RS04205, I871_RS04185